Organism: Rattus norvegicus
Category: Metabolic

## Description
A triglyceride (TG, triacylglycerol, TAG, or triacylglyceride) is an ester derived from glycerol and three fatty acids. Triglycerides are the main constituents of body fat in humans and other animals, as well as vegetable fat. They are also present in the blood to enable the bidirectional transference of adipose fat and blood glucose from the liver, and are a major component of human skin oils (Wikipedia). De novo biosynthesis of triglycerides is also known as the phosphatidic acid pathway, and it is mainly associated with the liver and adipose tissue. All membrane-localized enzymes are coloured dark green in the image. First, dihydroxyacetone phosphate (or glycerone phosphate) from glycolysis is used by the cytosolic enzyme glycerol-3-phosphate dehydrogenase [NAD(+)] to synthesize sn-glycerol 3-phosphate. Second, the mitochondrial outer membrane enzyme glycerol-3-phosphate acyltransferase esterifies an acyl-group to the sn-1 position of sn-glycerol 3-phosphate to form 1-acyl-sn-glycerol 3-phosphate (lysophosphatidic acid or LPA). The next three steps are localized to the endoplasmic reticulum membrane. The enzyme 1-acyl-sn-glycerol-3-phosphate acyltransferase converts LPA into phosphatidic acid (1,2-diacyl-sn-glycerol 3-phosphate) by esterifying an acyl-group to the sn-2 position of the glycerol backbone. Next, magnesium-dependent phosphatidate phosphatase catalyzes the conversion of phosphatidic acid into diacylglycerol. Last, the enzyme diacylglycerol O-acyltransferase synthesizes triacylglycerol from diacylglycerol and a fatty acyl-CoA.

## Reactions and transport
1. NADH + Dihydroxyacetone phosphate + Hydrogen Ion => NAD + Glycerol 3-phosphate; enzyme: Glycerol-3-phosphate dehydrogenase [NAD(+)], cytoplasmic (Gpd1l)
2. Isotetracosanoyl-CoA + Glycerol 3-phosphate => Coenzyme A + LPA(i-24:0/0:0); enzyme: Glycerol-3-phosphate acyltransferase 2, mitochondrial (Gpat2)
3. Transport: LPA(i-24:0/0:0) [Mitochondrial Outer Membrane] => LPA(i-24:0/0:0) [Endoplasmic Reticulum Membrane]
4. Pentadecanoyl-CoA + LPA(i-24:0/0:0) => Coenzyme A + PA(i-24:0/15:0); enzyme: 1-acylglycerol-3-phosphate O-acyltransferase 1
5. Water + PA(i-24:0/15:0) => DG(i-24:0/15:0/0:0) + Phosphate; enzyme: Lipin 2
6. Isohexadecanoyl-CoA + DG(i-24:0/15:0/0:0) => Coenzyme A + TG(i-24:0/15:0/i-16:0); enzyme: Diacylglycerol O-acyltransferase (Dgat1)

## Linked pathways
Glycolysis via Dihydroxyacetone phosphate

## Proteins
Glycerol-3-phosphate dehydrogenase [NAD(+)] (Gpd1l, D3ZAP9); Glycerol-3-phosphate acyltransferase 2, mitochondrial (Gpat2, D3ZI76); 1-acylglycerol-3-phosphate O-acyltransferase 1; Lipin 2; Diacylglycerol O-acyltransferase 1 (Dgat1, Q9ERM3)

## Metabolites
Coenzyme A; DG(i-24:0/15:0/0:0); Dihydroxyacetone phosphate; Glycerol 3-phosphate; Hydrogen Ion; Isohexadecanoyl-CoA; Isotetracosanoyl-CoA; LPA(i-24:0/0:0); NAD; NADH; PA(i-24:0/15:0); Pentadecanoyl-CoA; Phosphate; TG(i-24:0/15:0/i-16:0); Water

Pathway: De Novo Triacylglycerol Biosynthesis TG(i-24:0/15:0/i-16:0) (SMP0108050, PW109091)